nicotine biosynthesis in an organism or community that the file does not name
Subsystem of 370_genome (pavan-kumar-s/community_modelling), a genome-scale metabolic model of an organism or community that the file does not name. It holds 5 reactions and 3 genes.

reaction | equation | compartment | EC | gene rule | PMID
L-Aspartic acid:oxygen oxidoreductase (deaminating) | H2O + O2 + L-Aspartate -> NH3 + H2O2 + Oxaloacetate | cytosol | 1.4.3.16 | NODE_1_1136861_1135338 | -
L-aspartate:oxygen oxidoreductase | O2 + L-Aspartate -> H+ + H2O2 + Iminoaspartate | cytosol | 1.4.3.16 | NODE_1_1136861_1135338 | -
glycerone phosphate:iminosuccinate alkyltransferase (cyclizing) | Iminoaspartate + Glycerone-phosphate -> 2 H2O + Phosphate + Quinolinate | cytosol | 2.5.1.72 | NODE_1_1138131_1137082 | -
Nicotinate-nucleotide:pyrophosphate phosphoribosyltransferase (carboxylating) | H+ + PRPP + Quinolinate -> CO2 + PPi + Nicotinate ribonucleotide | cytosol | 2.4.2.19 | NODE_1_1135301_1134420 | -
L-aspartate : fumarate oxidoreductase (deaminating) | L-Aspartate + Fumarate -> H+ + Succinate + Iminoaspartate | cytosol | 1.4.3.16 | NODE_1_1136861_1135338 | -

Genes: NODE_1_1136861_1135338, NODE_1_1135301_1134420, NODE_1_1138131_1137082